One subsystem of Path2Models BMID000000141214, a genome-scale metabolic model of Amoebophilus asiaticus (strain 5a2): 4 reactions and 4 genes.
The model assigns no subsystems; reactions are grouped by the KEGG pathway of their KEGG reaction, so a group may be only a fragment of its pathway. Arrows are two-way because the pipeline did not curate directions.

- 4 H(+) + 4 Fe(2+) + dioxygen <-> 4 Fe(3+) + 2 H2O in the intracellular. Fe(II):oxygen oxidoreductase (EC 1.16.3.1), encoded by Aasi_0380. KEGG R00078.
- ATP + L-glutamate + tRNA(Glu) <-> diphosphate(3-) + AMP + L-glutamyl-tRNA(Glu) in the intracellular. L-glutamate:tRNA(Glu) ligase (AMP-forming) (EC 6.1.1.17, 6.1.1.24), encoded by Aasi_0504 or MetaCyc_GKEN_555_MONOMER. KEGG R05578.
- 2 CO(2) + 2 5'-deoxyadenosine + protoporphyrinogen(2-) + 2 L-methionine zwitterion <-> 2 S-adenosyl-L-methionine + coproporphyrinogen III(4-) in the intracellular. coproporphyrinogen-III:S-adenosyl-L-methionine oxidoreductase(decarboxylating) (EC 1.3.99.22), encoded by Aasi_0352. KEGG R06895.
- 2 H(+) + dioxygen + coproporphyrinogen III(4-) <-> 2 CO(2) + 2 H2O + protoporphyrinogen(2-) in the intracellular. Coproporphyrinogen:oxygen oxidoreductase(decarboxylating) (EC 1.3.3.3), encoded by Aasi_0352. KEGG R03220.

Genes: Aasi_0352, Aasi_0380, Aasi_0504, MetaCyc_GKEN_555_MONOMER

Subsystem: Porphyrin and chlorophyll metabolism